Cardiolipin Biosynthesis CL(i-15:0/i-17:0/i-22:0/24:0) (PW550200)

Organism: Mus musculus
Category: Metabolic
Propagated by homology from PW478314

Description
Cardiolipin (CL) is an important component of the inner mitochondrial membrane where it constitutes about 20% of the total lipid composition. It is essential for the optimal function of numerous enzymes that are involved in mitochondrial energy metabolism (Wikipedia). Cardiolipin biosynthesis occurs mainly in the mitochondria, but there also exists an alternative synthesis route for CDP-diacylglycerol that takes place in the endoplasmic reticulum. This second route may supplement this pathway. All membrane-localized enzymes are coloured dark green in the image. First, dihydroxyacetone phosphate (or glycerone phosphate) from glycolysis is used by the cytosolic enzyme glycerol-3-phosphate dehydrogenase [NAD(+)] to synthesize sn-glycerol 3-phosphate. Second, the mitochondrial outer membrane enzyme glycerol-3-phosphate acyltransferase esterifies an acyl-group to the sn-1 position of sn-glycerol 3-phosphate to form 1-acyl-sn-glycerol 3-phosphate (lysophosphatidic acid or LPA). Third, the enzyme 1-acyl-sn-glycerol-3-phosphate acyltransferase converts LPA into phosphatidic acid (PA or 1,2-diacyl-sn-glycerol 3-phosphate) by esterifying an acyl-group to the sn-2 position of the glycerol backbone. PA is then transferred to the inner mitochondrial membrane to continue cardiolipin synthesis. Fourth, magnesium-dependent phosphatidate cytidylyltransferase catalyzes the conversion of PA into CDP-diacylglycerol. Fifth, CDP-diacylglycerol--glycerol-3-phosphate 3-phosphatidyltransferase synthesizes phosphatidylglycerophosphate (PGP). Sixth, phosphatidylglycerophosphatase and protein-tyrosine phosphatase dephosphorylates PGP to form phosphatidylglycerol (PG). Last, cardiolipin synthase catalyzes the synthesis of cardiolipin by transferring a phosphatidyl group from a second CDP-diacylglycerol to PG. It requires a divalent metal cation cofactor.

Reactions among these elements
1. Dihydroxyacetone phosphate + NADH => Glycerol 3-phosphate + NAD; catalyst: Glycerol-3-phosphate dehydrogenase [NAD(+)], cytoplasmic (Gpd1)
2. Isopentadecanoyl-CoA + Glycerol 3-phosphate => Coenzyme A + LysoPA(i-15:0/0:0); catalyst: Glycerol-3-phosphate acyltransferase

Proteins
Glycerol-3-phosphate dehydrogenase [NAD(+)], cytoplasmic (Gpd1, P13707); Glycerol-3-phosphate dehydrogenase [NAD(+)], cytoplasmic (Gpd1, Q5DTS5); 1-Acyl-sn-glycerol-3-phosphate acyltransferase epsilon (Agpat5, Q9D1E8); 1-acyl-sn-glycerol-3-phosphate acyltransferase epsilon (Agpat5, Q8CGN6); Phosphatidate cytidylyltransferase 2 (Cds2, Q99L43); Phosphatidate cytidylyltransferase 2 (Cds2, Q6NSU1); CDP-diacylglycerol--glycerol-3-phosphate 3-phosphatidyltransferase, mitochondrial (Pgs1, Q8BHF7); CDP-diacylglycerol--glycerol-3-phosphate 3-phosphatidyltransferase, mitochondrial (Pgs1, Q8R4R7); Phosphatidylglycerophosphatase and protein-tyrosine phosphatase 1 (Ptpmt1, Q66GT5); Phosphatidylglycerophosphatase and protein-tyrosine phosphatase 1 (Ptpmt1, Q9D622); Glycerol-3-phosphate acyltransferase; Cardiolipin synthase

Genes in the diagram
Gpam, Crls1

Metabolites
CDP-DG(i-15:0/i-17:0); Coenzyme A; Cytidine monophosphate; Cytidine triphosphate; Dihydroxyacetone phosphate; Glycerol 3-phosphate; Hydrogen Ion; Isoheptadecanoyl-CoA; Isopentadecanoyl-CoA; LysoPA(i-15:0/0:0); NAD; NADH; PA(i-15:0/i-17:0); PG(16:0/16:0); Phosphate; Pyrophosphate; Water